BIOTIN METABOLISM in Cricetulus griseus
Subsystem of Cricetulus griseus (cnapy-org/metabolic-pathway-maps), a genome-scale metabolic model of Cricetulus griseus. It holds 12 reactions and 2 genes.

1. Biotinidase (biotin), nuclear (BTND1n), EC 3.5.1.12
   Biocyt c + H2O → Biotin + L-Lysine  (nucleus)
   Genes: Btd

2. Biotinidase (biotin), extracellular (BTNDe), EC 3.5.1.12
   Biocyt c + H2O → Biotin + L-Lysine  (extracellular space)
   Genes: Btd

3. Biotin acetyl CoA carboxylase ligase (BACCL), EC 6.2.1.11, 6.3.4.10, 6.3.4.11
   ATP + Biotin + H+ → Biotinyl 5 AMP + Diphosphate  (cytosol)
   Genes: Hlcs

4. Holocarboxylase synthestase (biotin protein ligase) (BTNPL)
   ApoC Lys c + Biotinyl 5 AMP → AMP + ApoC Lys btn c + H+  (cytosol)
   Genes: Hlcs

5. APOC  LYS  BTNP (APOC_LYS_BTNP)
   ApoC Lys btn c + H2O → ApoC c + Biocyt c  (cytosol)

6. Apocarboxylase formation (APOCF)
   ApoC c + L-Lysine → ApoC Lys c + H2O + H+  (cytosol)

7. Biotinidase (biotin) (BTND1), EC 3.5.1.12
   Biocyt c + H2O → Biotin + L-Lysine  (cytosol)
   Genes: Btd

8. Biotin-[acetyl-CoA-carboxylase] ligase, mitochondrial (BACCLm), EC 6.2.1.11, 6.3.4.10, 6.3.4.11
   ATP + Biotin + H+ → Biotinyl 5 AMP + Diphosphate  (mitochondria)
   Genes: Hlcs

9. Holocarboxylase synthestase (biotin protein ligase), mitochondrial (BTNPLm)
   ApoC Lys c + Biotinyl 5 AMP → AMP + ApoC Lys btn c + H+  (mitochondria)
   Genes: Hlcs

10. APOC  LYS  BTNPm (APOC_LYS_BTNPm)
   ApoC Lys btn c + H2O → ApoC c + Biocyt c  (mitochondria)

11. Apocarboxylase formation, mitochondrial (APOCFm)
   ApoC c + L-Lysine → ApoC Lys c + H2O + H+  (mitochondria)

12. Biotinidase (biotin), mitochondrial (BTNDm), EC 3.5.1.12
   Biocyt c + H2O → Biotin + L-Lysine  (mitochondria)
   Genes: Btd